Oleic Acid Oxidation (SMP0465281)

Organism: Neisseria flavescens SK114
Category: Metabolite Pathway / Metabolic
Propagated by homology from SMP0002039

Description
The process of oleic acid B-oxidation starts with a 2-trans,5-cis-tetradecadienoyl-CoA that can be either be processed by an enoyl-CoA hydratase by interacting with a water molecules resulting in a 3-hydroxy-5-cis-tetradecenoyl-CoA, which can be oxidized in the fatty acid beta-oxidation. On the other hand 2-trans,5-cis-tetradecadienoyl-CoA can become a 3-trans,5-cis-tetradecadienoyl-CoA through a isomerase. This results interact with a water molecule through a acyl-CoA thioesterase resulting in a hydrogen ion, a coenzyme A and a 3,5-tetradecadienoate